Cell Envelope Biosynthesis in Bacillus flexus KLBMP 4941
Subsystem of EMBL GEMs Bacillus flexus KLBMP 4941, a genome-scale metabolic model of Bacillus flexus KLBMP 4941. It holds 68 reactions and 37 genes.
The model file names no subsystems; reactions are grouped by the subsystem or pathway that their identifiers have in BiGG, VMH, KEGG or MetaCyc, so a group may be only a fragment of its pathway.

- 2 D-Alanine + ATP <-> ADP + D-Alanyl-D-alanine + H+ + Phosphate in the cytosol. D-alanine-D-alanine ligase (reversible) (EC 6.3.2.4), encoded by WP_061785873.1.
- D-Alanyl-D-alanine + ATP + UDP-N-acetylmuramoyl-L-alanyl-D-gamma-glutamyl-meso-2,6-diaminopimelate -> ADP + H+ + Phosphate + UDP-N-acetylmuramoyl-L-alanyl-D-glutamyl-meso-2,6-diaminopimeloyl-D-alanyl-D-alanine in the cytosol. UDP-N-acetylmuramoyl-L-alanyl-D-glutamyl-meso-2,6-diaminopimeloyl-D-alanyl-D-alanine synthetase (EC 6.3.2.10), encoded by WP_078990477.1.
- Undecaprenyl phosphate + UDP-N-acetylmuramoyl-L-alanyl-D-glutamyl-meso-2,6-diaminopimeloyl-D-alanyl-D-alanine -> Undecaprenyl-diphospho-N-acetylmuramoyl-L-alanyl-D-glutamyl-meso-2,6-diaminopimeloyl-D-alanyl-D-alanine + UMP in the cytosol. Phospho-N-acetylmuramoyl-pentapeptide-transferase (meso-2,6-diaminopimelate) (EC 2.7.8.13), encoded by mraY.
- UDP-N-acetyl-D-glucosamine + Undecaprenyl-diphospho-N-acetylmuramoyl-L-alanyl-D-glutamyl-meso-2,6-diaminopimeloyl-D-alanyl-D-alanine -> H+ + Undecaprenyl-diphospho-N-acetylmuramoyl-(N-acetylglucosamine)-L-ala-D-glu-meso-2,6-diaminopimeloyl-D-ala-D-ala + UDP in the cytosol. UDP-N-acetylglucosamine-N-acetylmuramyl-(pentapeptide)pyrophosphoryl-undecaprenol N-acetylglucosamine transferase (EC 2.4.1.227), encoded by WP_076512396.1.
- ATP [cytosol] + CoA [cytosol] + Decanoate (n-C10:0) [periplasm] + H+ [periplasm] -> AMP [cytosol] + Decanoyl-CoA (n-C10:0CoA) [cytosol] + H+ [cytosol] + Diphosphate [cytosol]. Fatty-acid-CoA ligase (decanoate transport via vectoral Co-A coupling), encoded by WP_078990258.1 or WP_078990503.1.
- Decanoyl-CoA (n-C10:0CoA) + H2O -> CoA + Decanoate (n-C10:0) + H+ in the cytosol. Fatty-acid-CoA thioesterase (decanoate) (EC 3.1.2.2), no gene assigned.
- ATP [cytosol] + CoA [cytosol] + Dodecanoate (n-C12:0) [periplasm] + H+ [periplasm] -> AMP [cytosol] + Dodecanoyl-CoA (n-C12:0CoA) [cytosol] + H+ [cytosol] + Diphosphate [cytosol]. Fatty-acid-CoA ligase (dodecanoate transport via vectoral Co-A coupling), encoded by WP_078990258.1 or WP_078990503.1.
- Dodecanoyl-CoA (n-C12:0CoA) + H2O -> CoA + Dodecanoate (n-C12:0) + H+ in the cytosol. Fatty-acid-CoA thioesterase (dodecanoate) (EC 3.1.2.2), no gene assigned.
- Acyl carrier protein + ATP + Dodecanoate (n-C12:0) -> AMP + Dodecanoyl-ACP (n-C12:0ACP) + Diphosphate in the cytosol. Acyl-[acyl-carrier-protein] synthetase  (n-C12:0) (EC 6.2.1.), no gene assigned.
- Dodecanoyl-ACP (n-C12:0ACP) + H+ + Malonyl-[acyl-carrier protein] -> 3-Oxotetradecanoyl-[acyl-carrier protein] + Acyl carrier protein + CO2 in the cytosol. 3-oxoacyl-[acyl-carrier-protein] synthase (n-C14:0) (EC 2.3.1.86), no gene assigned.
- 3-Oxotetradecanoyl-[acyl-carrier protein] + H+ + NADPH <-> (R)-3-Hydroxytetradecanoyl-[acyl-carrier protein] + NADP+ in the cytosol. 3-oxoacyl-[acyl-carrier-protein] reductase (n-C14:0) (EC 2.3.1.86), encoded by LZP85_RS04820 or WP_061785604.1 or ymfI or WP_078989712.1 or WP_078989887.1.
- (R)-3-Hydroxytetradecanoyl-[acyl-carrier protein] -> H2O + Trans-Tetradec-2-enoyl-[acyl-carrier protein] in the cytosol. 3-hydroxyacyl-[acyl-carrier-protein] dehydratase (n-C14:0) (EC 4.2.1.59), no gene assigned.
- H+ + NADH + Trans-Tetradec-2-enoyl-[acyl-carrier protein] -> Myristoyl-ACP (n-C14:0ACP) + NAD+ in the cytosol. Enoyl-[acyl-carrier-protein] reductase (NADH) (n-C14:0) (EC 2.3.1.-), encoded by LZP85_RS12340.
- H+ + Malonyl-[acyl-carrier protein] + Myristoyl-ACP (n-C14:0ACP) -> 3-Oxohexadecanoyl-[acyl-carrier protein] + Acyl carrier protein + CO2 in the cytosol. 3-oxoacyl-[acyl-carrier-protein] synthase (n-C16:0) (EC 2.3.1.86), no gene assigned.
- 3-Oxohexadecanoyl-[acyl-carrier protein] + H+ + NADPH <-> R-3-hydroxypalmitoyl-[acyl-carrier protein] + NADP+ in the cytosol. 3-oxoacyl-[acyl-carrier-protein] reductase (n-C16:0) (EC 2.3.1.86), encoded by LZP85_RS04820 or WP_061785604.1 or ymfI or WP_078989712.1 or WP_078989887.1.
- R-3-hydroxypalmitoyl-[acyl-carrier protein] -> H2O + Trans-Hexadec-2-enoyl-[acyl-carrier protein] in the cytosol. 3-hydroxyacyl-[acyl-carrier-protein] dehydratase (n-C16:0) (EC 4.2.1.59), no gene assigned.
- H+ + NADH + Trans-Hexadec-2-enoyl-[acyl-carrier protein] -> NAD+ + Palmitoyl-ACP (n-C16:0ACP) in the cytosol. Enoyl-[acyl-carrier-protein] reductase (NADH) (n-C16:0) (EC 1.3.1.9), encoded by LZP85_RS12340.
- Acyl carrier protein + ATP + Tetradecanoate (n-C14:0) -> AMP + Myristoyl-ACP (n-C14:0ACP) + Diphosphate in the cytosol. Acyl-[acyl-carrier-protein] synthetase (n-C14:0) (EC 6.2.1.20), no gene assigned.
- Acyl carrier protein + ATP + Hexadecanoate (n-C16:0) -> AMP + Palmitoyl-ACP (n-C16:0ACP) + Diphosphate in the cytosol. Acyl-[acyl-carrier-protein] synthetase  (n-C16:0) (EC 6.2.1.20), no gene assigned.
- Acyl carrier protein + ATP + Hexadecenoate (n-C16:1) -> AMP + Cis-hexadec-9-enoyl-[acyl-carrier protein] (n-C16:1) + Diphosphate in the cytosol. Acyl-[acyl-carrier-protein] synthetase  (n-C16:1), no gene assigned.
- H+ + Cis-hexadec-9-enoyl-[acyl-carrier protein] (n-C16:1) + Malonyl-[acyl-carrier protein] -> 3-oxo-cis-vacc-11-enoyl-[acyl-carrier protein] + Acyl carrier protein + CO2 in the cytosol. 3-oxoacyl-[acyl-carrier-protein] synthase (n-C18:1) (EC 2.3.1.179), no gene assigned.
- 3-oxo-cis-vacc-11-enoyl-[acyl-carrier protein] + H+ + NADPH -> (R)-3-hydroxy-cis-vacc-11-enoyl-[acyl-carrier protein] + NADP+ in the cytosol. 3-oxoacyl-[acyl-carrier-protein] reductase (n-C18:1) (EC 1.1.1.100), encoded by LZP85_RS04820 or WP_061785604.1 or ymfI or WP_078989712.1 or WP_078989887.1.
- (R)-3-hydroxy-cis-vacc-11-enoyl-[acyl-carrier protein] -> H2O + Trans-3-cis-11-vacceoyl-[acyl-carrier protein] in the cytosol. 3-hydroxyacyl-[acyl-carrier-protein] dehydratase (n-C18:1) (EC 4.2.1.61), no gene assigned.
- H+ + NADH + Trans-3-cis-11-vacceoyl-[acyl-carrier protein] -> NAD+ + Cis-octadec-11-enoyl-[acyl-carrier protein] (n-C18:1) in the cytosol. Enoyl-[acyl-carrier-protein] reductase (NADH) (n-C18:1) (EC 1.3.1.9), encoded by LZP85_RS12340.
- Acyl carrier protein + ATP + Octadecenoate (n-C18:1) -> AMP + Cis-octadec-11-enoyl-[acyl-carrier protein] (n-C18:1) + Diphosphate in the cytosol. Acyl-[acyl-carrier-protein] synthetase  (n-C18:1), no gene assigned.
- Acyl carrier protein + ATP + Octadecanoate (n-C18:0) -> AMP + Octadecanoyl-ACP (n-C18:0ACP) + Diphosphate in the cytosol. Acyl-[acyl-carrier-protein] synthetase  (n-C18:0) (EC 6.2.1.20), no gene assigned.
- ATP [cytosol] + CoA [cytosol] + H+ [periplasm] + Tetradecanoate (n-C14:0) [periplasm] -> AMP [cytosol] + H+ [cytosol] + Diphosphate [cytosol] + Tetradecanoyl-CoA (n-C14:0CoA) [cytosol]. Fatty-acid-CoA ligase (tetradecanoate transport via vectoral Co-A coupling), encoded by WP_078990258.1 or WP_078990503.1.
- H2O + Tetradecanoyl-CoA (n-C14:0CoA) -> CoA + H+ + Tetradecanoate (n-C14:0) in the cytosol. Fatty-acid-CoA thioesterase (tetradecanoate) (EC 3.1.2.2), encoded by LZP85_RS03075.
- ATP [cytosol] + CoA [cytosol] + H+ [periplasm] + Tetradecenoate (n-C14:1) [periplasm] -> AMP [cytosol] + H+ [cytosol] + Diphosphate [cytosol] + Tetradecenoyl-CoA (n-C14:1CoA) [cytosol]. Fatty-acid-CoA ligase (tetradecenoate transport via vectoral Co-A coupling), encoded by WP_078990258.1 or WP_078990503.1.
- H2O + Tetradecenoyl-CoA (n-C14:1CoA) -> CoA + H+ + Tetradecenoate (n-C14:1) in the cytosol. Fatty-acid-CoA thioesterase (tetradecenoate), no gene assigned.
- ATP [cytosol] + CoA [cytosol] + H+ [periplasm] + Hexadecanoate (n-C16:0) [periplasm] -> AMP [cytosol] + H+ [cytosol] + Palmitoyl-CoA (n-C16:0CoA) [cytosol] + Diphosphate [cytosol]. Fatty-acid-CoA ligase (hexadecanoate transport via vectoral Co-A coupling), encoded by WP_078990258.1 or WP_078990503.1.
- H2O + Palmitoyl-CoA (n-C16:0CoA) -> CoA + H+ + Hexadecanoate (n-C16:0) in the cytosol. Fatty-acid-CoA thioesterase (hexadecanoate) (EC 3.1.2.22), encoded by LZP85_RS03075.
- ATP [cytosol] + CoA [cytosol] + H+ [periplasm] + Hexadecenoate (n-C16:1) [periplasm] -> AMP [cytosol] + H+ [cytosol] + Hexadecenoyl-CoA (n-C16:1CoA) [cytosol] + Diphosphate [cytosol]. Fatty-acid-CoA ligase (hexadecenoate transport via vectoral Co-A coupling), encoded by WP_078990258.1 or WP_078990503.1.
- H2O + Hexadecenoyl-CoA (n-C16:1CoA) -> CoA + H+ + Hexadecenoate (n-C16:1) in the cytosol. Fatty-acid-CoA thioesterase (hexadecenoate), encoded by LZP85_RS03075.
- ATP [cytosol] + CoA [cytosol] + H+ [periplasm] + Octadecanoate (n-C18:0) [periplasm] -> AMP [cytosol] + H+ [cytosol] + Diphosphate [cytosol] + Stearoyl-CoA (n-C18:0CoA) [cytosol]. Fatty-acid-CoA ligase (octadecanoate transport via vectoral Co-A coupling), encoded by WP_078990258.1 or WP_078990503.1.
- H2O + Stearoyl-CoA (n-C18:0CoA) -> CoA + H+ + Octadecanoate (n-C18:0) in the cytosol. Fatty-acid-CoA thioesterase (octadecanoate) (EC 3.1.2.2), no gene assigned.
- ATP [cytosol] + CoA [cytosol] + H+ [periplasm] + Octadecenoate (n-C18:1) [periplasm] -> AMP [cytosol] + H+ [cytosol] + Octadecenoyl-CoA (n-C18:1CoA) [cytosol] + Diphosphate [cytosol]. Fatty-acid-CoA ligase (octadecenoate transport via vectoral Co-A coupling), encoded by WP_078990258.1 or WP_078990503.1.
- ATP [cytosol] + CoA [cytosol] + H+ [periplasm] + Hexanoate (n-C6:0) [periplasm] -> AMP [cytosol] + H+ [cytosol] + Hexanoyl-CoA (n-C6:0CoA) [cytosol] + Diphosphate [cytosol]. Fatty-acid-CoA ligase (hexanoate transport via vectoral Co-A coupling), encoded by WP_078990258.1 or WP_078990503.1.
- ATP [cytosol] + CoA [cytosol] + H+ [periplasm] + Octanoate (n-C8:0) [periplasm] -> AMP [cytosol] + H+ [cytosol] + Octanoyl-CoA (n-C8:0CoA) [cytosol] + Diphosphate [cytosol]. Fatty-acid-CoA ligase (octanoate transport via vectoral Co-A coupling), encoded by WP_078990258.1 or WP_078990503.1.
- Acetyl-CoA + D-Glucosamine 1-phosphate -> N-Acetyl-D-glucosamine 1-phosphate + CoA + H+ in the cytosol. Glucosamine-1-phosphate N-acetyltransferase (EC 2.3.1.157), encoded by glmU.
- N-Acetyl-D-glucosamine 1-phosphate + H+ + UTP -> Diphosphate + UDP-N-acetyl-D-glucosamine in the cytosol. UDP-N-acetylglucosamine diphosphorylase (EC 2.7.7.23), encoded by glmU.
- Phosphoenolpyruvate + UDP-N-acetyl-D-glucosamine -> Phosphate + UDP-N-acetyl-3-O-(1-carboxyvinyl)-D-glucosamine in the cytosol. UDP-N-acetylglucosamine 1-carboxyvinyltransferase (EC 2.5.1.7), encoded by LZP85_RS18575 or WP_025908766.1.
- H+ + NADPH + UDP-N-acetyl-3-O-(1-carboxyvinyl)-D-glucosamine -> NADP+ + UDP-N-acetylmuramate in the cytosol. UDP-N-acetylenolpyruvoylglucosamine reductase (EC 1.3.1.98), encoded by murB.
- L-Alanine + ATP + UDP-N-acetylmuramate -> ADP + H+ + Phosphate + UDP-N-acetylmuramoyl-L-alanine in the cytosol. UDP-N-acetylmuramoyl-L-alanine synthetase (EC 6.3.2.8), encoded by WP_025909485.1.
- ATP + D-Glutamate + UDP-N-acetylmuramoyl-L-alanine -> ADP + H+ + Phosphate + UDP-N-acetylmuramoyl-L-alanyl-D-glutamate in the cytosol. UDP-N-acetylmuramoyl-L-alanyl-D-glutamate synthetase (EC 6.3.2.9), encoded by WP_078989338.1.
- Meso-2,6-Diaminoheptanedioate + ATP + UDP-N-acetylmuramoyl-L-alanyl-D-glutamate -> ADP + H+ + Phosphate + UDP-N-acetylmuramoyl-L-alanyl-D-gamma-glutamyl-meso-2,6-diaminopimelate in the cytosol. UDP-N-acetylmuramoyl-L-alanyl-D-glutamyl-meso-2,6-diaminopimelate synthetase (EC 6.3.2.13), encoded by WP_078989337.1 or WP_078989540.1.
- D-Glucose 1-phosphate + H+ + UTP -> Diphosphate + UDPglucose in the cytosol. UTP-glucose-1-phosphate uridylyltransferase (irreversible) (EC 2.7.7.9), encoded by WP_025908780.1 or WP_078990092.1.
- H2O + 2 NAD+ + UDPglucose -> 3 H+ + 2 NADH + UDP-D-glucuronate in the cytosol. UDPglucose 6-dehydrogenase (EC 1.1.1.22), encoded by WP_025910828.1 or WP_078990084.1.
- D-Fructose 6-phosphate + L-Glutamine -> D-Glucosamine 6-phosphate + L-Glutamate in the cytosol. Glutamine-fructose-6-phosphate transaminase (EC 2.6.1.16), encoded by WP_061786022.1 or WP_078990484.1.
- D-Glucosamine 1-phosphate <-> D-Glucosamine 6-phosphate in the cytosol. Phosphoglucosamine mutase (EC 5.4.2.10), encoded by glmM.
- D-Glutamate <-> L-Glutamate in the cytosol. Glutamate racemase (EC 5.1.1.3), encoded by WP_061785400.1.
- H2O + Two linked disacharide pentapeptide and tripeptide murein units (uncrosslinked, middle of chain) -> D-Alanine + Two linked disacharide tetrapeptide and tripeptide murein units (uncrosslinked, middle of chain) in the extracellular space. Murein D,D-carboxypeptidase (murein5p3p) (periplasm) (EC 3.4.16.4), encoded by WP_078989302.1.
- H2O + 1D-myo-Inositol 1-phosphate -> Myo-Inositol + Phosphate in the cytosol. Myo-inositol 1-phosphatase (EC 3.1.3.25), encoded by WP_025909117.1.
- 2 Undecaprenyl-diphospho-N-acetylmuramoyl-(N-acetylglucosamine)-L-ala-D-glu-meso-2,6-diaminopimeloyl-D-ala-D-ala -> 2 H+ + Two linked disacharide pentapeptide murein units (uncrosslinked, middle of chain) + 2 Undecaprenyl diphosphate in the extracellular space. Murein polymerizing transglycosylase, encoded by WP_078989968.1.
- Two linked disacharide pentapeptide murein units (uncrosslinked, middle of chain) -> D-Alanine + Two disacharide linked murein units, pentapeptide crosslinked tetrapeptide (A2pm->D-ala) (middle of chain) in the extracellular space. Murein crosslinking transpeptidase 1A:(A2pm->D-ala) (periplasm), encoded by WP_078989968.1.
- H2O + Two disacharide linked murein units, pentapeptide crosslinked tetrapeptide (A2pm->D-ala) (middle of chain) -> D-Alanine + Two disacharide linked murein units, tetrapeptide corsslinked tetrapeptide (A2pm->D-ala) (middle of chain) in the extracellular space. Murein D,D-carboxypeptidase (murein5px4p) (periplasm) (EC 3.4.16.4), encoded by WP_078989302.1.
- Two linked disacharide pentapeptide murein units (uncrosslinked, middle of chain) -> D-Alanyl-D-alanine + Two disacharide linked murein units, pentapeptide corsslinked tripeptide (A2pm->A2pm) (middle of chain) in the extracellular space. Murein crosslinking transpeptidase 1B:(A2pm->A2pm) (periplasm), encoded by WP_078989968.1.
- H2O + Two linked disacharide pentapeptide murein units (uncrosslinked, middle of chain) -> D-Alanine + Two linked disacharide pentapeptide and tetrapeptide murein units (uncrosslinked, middle of chain) in the extracellular space. Murein D,D-carboxypeptidase (murein5p5p) (periplasm) (EC 3.4.16.4), encoded by WP_078989302.1.
- H2O + Two linked disacharide pentapeptide and tetrapeptide murein units (uncrosslinked, middle of chain) -> D-Alanine + Two linked disacharide tetrapeptide murein units (uncrosslinked, middle of chain) in the extracellular space. Murein D,D-carboxypeptidase (murein5p4p) (periplasm) (EC 3.4.16.4), encoded by WP_078989302.1.
- Two linked disacharide pentapeptide murein units (uncrosslinked, middle of chain) + Undecaprenyl-diphospho-N-acetylmuramoyl-(N-acetylglucosamine)-L-ala-D-glu-meso-2,6-diaminopimeloyl-D-ala-D-ala -> H+ + Three linked disacharide pentapeptide murein units (uncrosslinked, middle of chain) + Undecaprenyl diphosphate in the extracellular space. Murein polymerizing transglycosylase 2 (three linked units), encoded by WP_078989968.1.
- Three linked disacharide pentapeptide murein units (uncrosslinked, middle of chain) -> 2 D-Alanine + Three disacharide linked murein units (pentapeptide crosslinked tetrapeptide (A2pm->D-ala) tetrapeptide corsslinked tetrapeptide (A2pm->D-ala)) (middle of chain) in the extracellular space. Murein crosslinking transpeptidase 1A:(A2pm->D-ala) (periplasm), encoded by WP_078989968.1.
- H2O + Three disacharide linked murein units (pentapeptide crosslinked tetrapeptide (A2pm->D-ala) tetrapeptide corsslinked tetrapeptide (A2pm->D-ala)) (middle of chain) -> D-Alanine + Three disacharide linked murein units (tetrapeptide crosslinked tetrapeptide (A2pm->D-ala) & tetrapeptide corsslinked tetrapeptide (A2pm->D-ala)) (middle of chain) in the extracellular space. Murein D,D-carboxypeptidase (murein5px4px4p) (periplasm) (EC 3.4.16.4), encoded by WP_078989302.1.
- H2O + Undecaprenyl diphosphate -> H+ + Phosphate + Undecaprenyl phosphate in the extracellular space. Undecaprenyl-diphosphatase (periplasm), encoded by LZP85_RS11165.
- Undecaprenyl phosphate [extracellular space] -> Undecaprenyl phosphate [cytosol]. Undecaprenyl phosphate transport (external to cytoplasm), no gene assigned.
- DTDP-4-dehydro-6-deoxy-L-mannose + H+ + NADPH -> DTDP-L-rhamnose + NADP+ in the cytosol. DTDP-4-dehydrorhamnose reductase (EC 1.1.1.133), encoded by WP_062686343.1.
- H2O + Undecaprenyl diphosphate -> H+ + Phosphate + Undecaprenyl phosphate in the cytosol. Undecaprenyl-diphosphatase, encoded by LZP85_RS01475 or LZP85_RS11165 or WP_061786502.1.
- GDP-D-mannose + H2O -> GMP + 2 H+ + D-Mannose 1-phosphate in the cytosol. GDP-mannose phyrophosphatase (EC 3.6.1.21), no gene assigned.
- GDP + H+ + D-Mannose 1-phosphate -> GDP-D-mannose + Phosphate in the cytosol. Mannose-1-phosphate guanylyltransferase (GDP) (EC 2.7.7.22), encoded by WP_078990083.1.